model_Formicicum_model (pg42876/Formicicum_project): Transporters pathway
Organism: an organism or community that the file does not name
52 reactions and 16 genes.

- ATP [cytoplasmic] + H2O [cytoplasmic] + H+ [cytoplasmic] -> ADP [cytoplasmic] + H+ [extracellular] + Orthophosphate [cytoplasmic]. 1.0 H2O (cytop) + 1.0 ATP (cytop) + 1.0 H+ (cytop) => 1.0 ADP (cytop) + 1.0 Orthophosphate (cytop) + 1.0 H+ (extr), encoded by A994_09783.
- Diphosphate [cytoplasmic] <-> Diphosphate [extracellular]. 1.0 Diphosphate (cytop) <=> 1.0 Diphosphate (extr), encoded by A994_00760.
- Nickel(2+) [cytoplasmic] <-> Nickel(2+) [extracellular]. 1.0 Nickel(2+) (cytop) <=> 1.0 Nickel(2+) (extr), encoded by A994_00760.
- H+ [extracellular] + Riboflavin [cytoplasmic] -> Riboflavin [extracellular] + H+ [cytoplasmic]. 1.0 Riboflavin (cytop) + 1.0 H+ (extr) => 1.0 Riboflavin (extr) + 1.0 H+ (cytop), encoded by A994_04870 or A994_03783 or A994_07611 or A994_00345.
- Nickel(2+) [cytoplasmic] + H+ [extracellular] + ATP [cytoplasmic] + H2O [cytoplasmic] -> Nickel(2+) [extracellular] + ADP [cytoplasmic] + Orthophosphate [cytoplasmic] + H+ [cytoplasmic]. 1.0 H2O (cytop) + 1.0 Nickel(2+) (cytop) + 1.0 ATP (cytop) + 1.0 H+ (extr) => 1.0 Nickel(2+) (extr) + 1.0 H+ (cytop) + 1.0 ADP (cytop) + 1.0 Orthophosphate (cytop), encoded by A994_04705 or A994_11177.
- Orthophosphate [extracellular] + H+ [extracellular] -> Orthophosphate [cytoplasmic] + H+ [cytoplasmic]. 1.0 Orthophosphate (extr) + 1.0 H+ (extr) => 1.0 H+ (cytop) + 1.0 Orthophosphate (cytop), encoded by A994_04555 or A994_04565.
- Orthophosphate [cytoplasmic] <-> Orthophosphate [extracellular]. 1.0 Orthophosphate (cytop) <=> 1.0 Orthophosphate (extr), encoded by A994_00760.
- H+ [extracellular] + Diphosphate [extracellular] -> Diphosphate [cytoplasmic] + H+ [cytoplasmic]. 1.0 Diphosphate (extr) + 1.0 H+ (extr) => 1.0 Diphosphate (cytop) + 1.0 H+ (cytop), encoded by A994_04555 or A994_04565.
- H+ [extracellular] + HCO3- [extracellular] -> HCO3- [cytoplasmic] + H+ [cytoplasmic]. 1.0 HCO3- (extr) + 1.0 H+ (extr) => 1.0 HCO3- (cytop) + 1.0 H+ (cytop), encoded by A994_04555 or A994_04565.
- HCO3- [cytoplasmic] <-> HCO3- [extracellular]. 1.0 HCO3- (cytop) <=> 1.0 HCO3- (extr), encoded by A994_00760.
- Sodium cation [extracellular] + HCO3- [extracellular] -> Sodium cation [cytoplasmic] + HCO3- [cytoplasmic]. 1.0 HCO3- (extr) + 1.0 Sodium cation (extr) => 1.0 HCO3- (cytop) + 1.0 Sodium cation (cytop), encoded by A994_04555 or A994_04565.
- Sodium cation [extracellular] + H+ [cytoplasmic] <-> Sodium cation [cytoplasmic] + H+ [extracellular]. 1.0 Sodium cation (extr) + 1.0 H+ (cytop) <=> 1.0 Sodium cation (cytop) + 1.0 H+ (extr), encoded by A994_04008 or A994_05766.
- Sodium cation [cytoplasmic] <-> Sodium cation [extracellular]. 1.0 Sodium cation (cytop) <=> 1.0 Sodium cation (extr), encoded by A994_00760.
- Hydrochloric acid [extracellular] + Sodium cation [extracellular] -> Sodium cation [cytoplasmic] + Hydrochloric acid [cytoplasmic]. 1.0 Sodium cation (extr) + 1.0 Hydrochloric acid (extr) => 1.0 Sodium cation (cytop) + 1.0 Hydrochloric acid (cytop), encoded by A994_04555 or A994_04565.
- Hydrochloric acid [cytoplasmic] <-> Hydrochloric acid [extracellular]. 1.0 Hydrochloric acid (cytop) <=> 1.0 Hydrochloric acid (extr), encoded by A994_00760.
- Hydrochloric acid [extracellular] + H+ [extracellular] -> Hydrochloric acid [cytoplasmic] + H+ [cytoplasmic]. 1.0 Hydrochloric acid (extr) + 1.0 H+ (extr) => 1.0 H+ (cytop) + 1.0 Hydrochloric acid (cytop), encoded by A994_04555 or A994_04565.
- Orthophosphate [extracellular] + Sodium cation [extracellular] -> Sodium cation [cytoplasmic] + Orthophosphate [cytoplasmic]. 1.0 Sodium cation (extr) + 1.0 Orthophosphate (extr) => 1.0 Sodium cation (cytop) + 1.0 Orthophosphate (cytop), encoded by A994_04555 or A994_04565.
- Sodium cation [extracellular] + Nitrate [extracellular] -> Sodium cation [cytoplasmic] + Nitrate [cytoplasmic]. 1.0 Sodium cation (extr) + 1.0 Nitrate (extr) => 1.0 Nitrate (cytop) + 1.0 Sodium cation (cytop), encoded by A994_04555 or A994_04565.
- Nitrate [cytoplasmic] <-> Nitrate [extracellular]. 1.0 Nitrate (cytop) <=> 1.0 Nitrate (extr), encoded by A994_00760.
- H+ [extracellular] + Nitrate [extracellular] -> Nitrate [cytoplasmic] + H+ [cytoplasmic]. 1.0 Nitrate (extr) + 1.0 H+ (extr) => 1.0 Nitrate (cytop) + 1.0 H+ (cytop), encoded by A994_04555 or A994_04565.
- Hydrogen sulfide [extracellular] + Sodium cation [extracellular] -> Sodium cation [cytoplasmic] + Hydrogen sulfide [cytoplasmic]. 1.0 Sodium cation (extr) + 1.0 Hydrogen sulfide (extr) => 1.0 Sodium cation (cytop) + 1.0 Hydrogen sulfide (cytop), encoded by A994_04555 or A994_04565.
- Hydrogen sulfide [cytoplasmic] <-> Hydrogen sulfide [extracellular]. 1.0 Hydrogen sulfide (cytop) <=> 1.0 Hydrogen sulfide (extr), encoded by A994_00760.
- Hydrogen sulfide [extracellular] + H+ [extracellular] -> H+ [cytoplasmic] + Hydrogen sulfide [cytoplasmic]. 1.0 Hydrogen sulfide (extr) + 1.0 H+ (extr) => 1.0 Hydrogen sulfide (cytop) + 1.0 H+ (cytop), encoded by A994_04555 or A994_04565.
- Superoxide [extracellular] + Sodium cation [extracellular] -> Sodium cation [cytoplasmic] + Superoxide [cytoplasmic]. 1.0 Sodium cation (extr) + 1.0 Superoxide (extr) => 1.0 Sodium cation (cytop) + 1.0 Superoxide (cytop), encoded by A994_04555 or A994_04565.
- Superoxide [cytoplasmic] <-> Superoxide [extracellular]. 1.0 Superoxide (cytop) <=> 1.0 Superoxide (extr), encoded by A994_00760.
- H+ [extracellular] + Superoxide [extracellular] -> Superoxide [cytoplasmic] + H+ [cytoplasmic]. 1.0 H+ (extr) + 1.0 Superoxide (extr) => 1.0 H+ (cytop) + 1.0 Superoxide (cytop), encoded by A994_04555 or A994_04565.
- Triphosphate [extracellular] + Sodium cation [extracellular] -> Sodium cation [cytoplasmic] + Triphosphate [cytoplasmic]. 1.0 Triphosphate (extr) + 1.0 Sodium cation (extr) => 1.0 Sodium cation (cytop) + 1.0 Triphosphate (cytop), encoded by A994_04555 or A994_04565.
- Triphosphate [cytoplasmic] <-> Triphosphate [extracellular]. 1.0 Triphosphate (cytop) <=> 1.0 Triphosphate (extr), encoded by A994_00760.
- Triphosphate [extracellular] + H+ [extracellular] -> Triphosphate [cytoplasmic] + H+ [cytoplasmic]. 1.0 Triphosphate (extr) + 1.0 H+ (extr) => 1.0 Triphosphate (cytop) + 1.0 H+ (cytop), encoded by A994_04555 or A994_04565.
- Molybdate [extracellular] + Sodium cation [extracellular] -> Sodium cation [cytoplasmic] + Molybdate [cytoplasmic]. 1.0 Molybdate (extr) + 1.0 Sodium cation (extr) => 1.0 Sodium cation (cytop) + 1.0 Molybdate (cytop), encoded by A994_04555 or A994_04565.
- Molybdate [cytoplasmic] <-> Molybdate [extracellular]. 1.0 Molybdate (cytop) <=> 1.0 Molybdate (extr), encoded by A994_00760.
- Molybdate [extracellular] + H+ [extracellular] -> Molybdate [cytoplasmic] + H+ [cytoplasmic]. 1.0 Molybdate (extr) + 1.0 H+ (extr) => 1.0 Molybdate (cytop) + 1.0 H+ (cytop), encoded by A994_04555 or A994_04565.
- Nitrite [extracellular] + Sodium cation [extracellular] -> Sodium cation [cytoplasmic] + Nitrite [cytoplasmic]. 1.0 Nitrite (extr) + 1.0 Sodium cation (extr) => 1.0 Nitrite (cytop) + 1.0 Sodium cation (cytop), encoded by A994_04555 or A994_04565.
- Nitrite [cytoplasmic] <-> Nitrite [extracellular]. 1.0 Nitrite (cytop) <=> 1.0 Nitrite (extr), encoded by A994_00760.
- Nitrite [extracellular] + H+ [extracellular] -> H+ [cytoplasmic] + Nitrite [cytoplasmic]. 1.0 Nitrite (extr) + 1.0 H+ (extr) => 1.0 Nitrite (cytop) + 1.0 H+ (cytop), encoded by A994_04555 or A994_04565.
- Thiosulfate [extracellular] + Sodium cation [extracellular] -> Sodium cation [cytoplasmic] + Thiosulfate [cytoplasmic]. 1.0 Sodium cation (extr) + 1.0 Thiosulfate (extr) => 1.0 Sodium cation (cytop) + 1.0 Thiosulfate (cytop), encoded by A994_04555 or A994_04565.
- Thiosulfate [cytoplasmic] <-> Thiosulfate [extracellular]. 1.0 Thiosulfate (cytop) <=> 1.0 Thiosulfate (extr), encoded by A994_00760.
- Thiosulfate [extracellular] + H+ [extracellular] -> Thiosulfate [cytoplasmic] + H+ [cytoplasmic]. 1.0 Thiosulfate (extr) + 1.0 H+ (extr) => 1.0 H+ (cytop) + 1.0 Thiosulfate (cytop), encoded by A994_04555 or A994_04565.
- Selenite [extracellular] + Sodium cation [extracellular] -> Sodium cation [cytoplasmic] + Selenite [cytoplasmic]. 1.0 Selenite (extr) + 1.0 Sodium cation (extr) => 1.0 Sodium cation (cytop) + 1.0 Selenite (cytop), encoded by A994_04555 or A994_04565.
- Selenite [cytoplasmic] <-> Selenite [extracellular]. 1.0 Selenite (cytop) <=> 1.0 Selenite (extr), encoded by A994_00760.
- Selenite [extracellular] + H+ [extracellular] -> Selenite [cytoplasmic] + H+ [cytoplasmic]. 1.0 Selenite (extr) + 1.0 H+ (extr) => 1.0 H+ (cytop) + 1.0 Selenite (cytop), encoded by A994_04555 or A994_04565.
- ATP [cytoplasmic] + Sodium cation [extracellular] + H2O [cytoplasmic] + H+ [cytoplasmic] -> Sodium cation [cytoplasmic] + ADP [cytoplasmic] + H+ [extracellular] + Orthophosphate [cytoplasmic]. 1.0 H2O (cytop) + 1.0 Sodium cation (extr) + 1.0 ATP (cytop) + 1.0 H+ (cytop) => 1.0 Sodium cation (cytop) + 1.0 ADP (cytop) + 1.0 Orthophosphate (cytop) + 1.0 H+ (extr), encoded by A994_01990 or A994_09783.
- Sodium cation [extracellular] + Diphosphate [extracellular] -> Sodium cation [cytoplasmic] + Diphosphate [cytoplasmic]. 1.0 Diphosphate (extr) + 1.0 Sodium cation (extr) => 1.0 Diphosphate (cytop) + 1.0 Sodium cation (cytop), encoded by A994_04555 or A994_04565.
- Magnesium cation [extracellular] -> Magnesium cation [cytoplasmic]. 1.0 Magnesium cation (extr) => 1.0 Magnesium cation (cytop), encoded by A994_03823.
- Magnesium cation [cytoplasmic] -> Magnesium cation [extracellular]. 1.0 Magnesium cation (cytop) => 1.0 Magnesium cation (extr), encoded by A994_06256.
- Magnesium cation [cytoplasmic] <-> Magnesium cation [extracellular]. 1.0 Magnesium cation (cytop) <=> 1.0 Magnesium cation (extr), encoded by A994_00760.
- Fe2+ [extracellular] + ATP [cytoplasmic] + H2O [cytoplasmic] -> ADP [cytoplasmic] + Fe2+ [cytoplasmic] + Orthophosphate [cytoplasmic]. 1.0 H2O (cytop) + 1.0 Fe2+ (extr) + 1.0 ATP (cytop) => 1.0 ADP (cytop) + 1.0 Orthophosphate (cytop) + 1.0 Fe2+ (cytop), encoded by A994_07891.
- Fe2+ [cytoplasmic] <-> Fe2+ [extracellular]. 1.0 Fe2+ (cytop) <=> 1.0 Fe2+ (extr), encoded by A994_00760.
- Cobalt ion [extracellular] -> Cobalt ion [cytoplasmic]. 1.0 Cobalt ion (extr) => 1.0 Cobalt ion (cytop), encoded by A994_03823.
- Cobalt ion [cytoplasmic] <-> Cobalt ion [extracellular]. 1.0 Cobalt ion (cytop) <=> 1.0 Cobalt ion (extr), encoded by A994_00760.
- Cobalt ion [extracellular] + ATP [cytoplasmic] + H2O [cytoplasmic] + H+ [cytoplasmic] -> Cobalt ion [cytoplasmic] + ADP [cytoplasmic] + H+ [extracellular] + Orthophosphate [cytoplasmic]. 1.0 H2O (cytop) + 1.0 ATP (cytop) + 1.0 Cobalt ion (extr) + 1.0 H+ (cytop) => 1.0 ADP (cytop) + 1.0 Cobalt ion (cytop) + 1.0 Orthophosphate (cytop) + 1.0 H+ (extr), encoded by A994_04705 or A994_11177.
- Nickel(2+) [cytoplasmic] + Cobalt ion [extracellular] + ATP [cytoplasmic] + H2O [cytoplasmic] -> Cobalt ion [cytoplasmic] + Nickel(2+) [extracellular] + ADP [cytoplasmic] + Orthophosphate [cytoplasmic]. 1.0 Nickel(2+) (cytop) + 1.0 H2O (cytop) + 1.0 ATP (cytop) + 1.0 Cobalt ion (extr) => 1.0 Nickel(2+) (extr) + 1.0 ADP (cytop) + 1.0 Orthophosphate (cytop) + 1.0 Cobalt ion (cytop), encoded by A994_04705 or A994_11177.